# Glycine, serine and threonine metabolism - Mycobacterium tuberculosis BT2
KEGG pathway mtuu00260
Organism: Mycobacterium tuberculosis BT2 (Prokaryotes > Bacteria > Actinomycetota > Mycobacterium)
Genes are placed on KEGG's reference pathway by orthology. The organism may not use every step.
Class: Metabolism > Amino acid metabolism

Serine is derived from 3-phospho-D-glycerate, an intermediate of glycolysis, and glycine is derived from serine. Threonine is an essential amino acid, which animals cannot synthesize. In bacteria and plants, threonine is derived from aspartate.

Threonine biosynthesis, aspartate => homoserine => threonine (module M00018, complete in this genome):
1. L-Aspartate => 4-Phospho-L-aspartate. ATP + L-Aspartate <=> ADP + 4-Phospho-L-aspartate (R00480, EC 2.7.2.4). Catalysed by aspartate kinase: ask (HKBT2_3925).
2. 4-Phospho-L-aspartate => L-Aspartate 4-semialdehyde. L-Aspartate 4-semialdehyde + Orthophosphate + NADP+ <=> 4-Phospho-L-aspartate + NADPH + H+ (R02291, EC 1.2.1.11). Catalysed by aspartate-semialdehyde dehydrogenase: asd (HKBT2_3924).
3. L-Aspartate 4-semialdehyde <=> L-Homoserine. L-Homoserine + NAD+ <=> L-Aspartate 4-semialdehyde + NADH + H+ (R01773, EC 1.1.1.3). Catalysed by homoserine dehydrogenase: thrA (HKBT2_1381). Alternatively: L-Homoserine + NADP+ <=> L-Aspartate 4-semialdehyde + NADPH + H+ (R01775, EC 1.1.1.3). Catalysed by homoserine dehydrogenase: thrA.
4. L-Homoserine => O-Phospho-L-homoserine. ATP + L-Homoserine <=> ADP + O-Phospho-L-homoserine (R01771, EC 2.7.1.39). Catalysed by homoserine kinase: thrB (HKBT2_1383).
5. O-Phospho-L-homoserine => L-Threonine. O-Phospho-L-homoserine + H2O <=> L-Threonine + Orthophosphate (R01466, EC 4.2.3.1). Catalysed by threonine synthase: thrC (HKBT2_1382).

Serine biosynthesis, glycerate-3P => serine (module M00020, complete in this genome):
1. 3-Phospho-D-glycerate <=> 3-Phosphonooxypyruvate. 3-Phospho-D-glycerate + NAD+ <=> 3-Phosphonooxypyruvate + NADH + H+ (R01513, EC 1.1.1.95). Catalysed by D-3-phosphoglycerate dehydrogenase / 2-oxoglutarate reductase: serA1 (HKBT2_3151), serA2 (HKBT2_0765).
2. 3-Phosphonooxypyruvate <=> O-Phospho-L-serine. O-Phospho-L-serine + 2-Oxoglutarate <=> 3-Phosphonooxypyruvate + L-Glutamate (R04173, EC 2.6.1.52). Catalysed by phosphoserine aminotransferase: serC (HKBT2_0928).
3. O-Phospho-L-serine => L-Serine. O-Phospho-L-serine + H2O <=> L-Serine + Orthophosphate (R00582, EC 3.1.3.3). Catalysed by phosphoserine phosphatase: serB2 (HKBT2_3202).

Glycine cleavage system (module M00621, complete in this genome):
1. Glycine + Lipoylprotein <=> [Protein]-S8-aminomethyldihydrolipoyllysine + CO2 (R03425, EC 1.4.4.2). Catalysed by glycine cleavage system P protein (glycine dehydrogenase): gcvB (HKBT2_1929).
2. [Protein]-S8-aminomethyldihydrolipoyllysine + Tetrahydrofolate <=> Dihydrolipoylprotein + 5,10-Methylenetetrahydrofolate + Ammonia (R04125, EC 2.1.2.10). Catalysed by glycine cleavage system T protein (aminomethyltransferase): gcvT (HKBT2_2333).
3. Dihydrolipoylprotein => Lipoylprotein. Dihydrolipoylprotein + NAD+ <=> Lipoylprotein + NADH + H+ (R03815, EC 1.8.1.4). Catalysed by dihydrolipoyl dehydrogenase: lpd (HKBT2_0480).
4. From the substrate of step 2: Glycine + Tetrahydrofolate => Ammonia + 5,10-Methylenetetrahydrofolate. Glycine + Tetrahydrofolate + NAD+ <=> 5,10-Methylenetetrahydrofolate + Ammonia + CO2 + NADH + H+ (R01221, EC 1.4.1.27). Catalysed by glycine cleavage system P protein (glycine dehydrogenase): gcvB; dihydrolipoyl dehydrogenase: lpd; glycine cleavage system T protein (aminomethyltransferase): gcvT; glycine cleavage system H protein: gcvH (HKBT2_1923).

Further reactions:
- Glycine <=> L-Serine. 5,10-Methylenetetrahydrofolate + Glycine + H2O <=> Tetrahydrofolate + L-Serine (R00945, EC 2.1.2.1). Catalysed by glycine hydroxymethyltransferase: glyA (HKBT2_1164), glyA2 (HKBT2_0077).
- L-Serine => Pyruvate. L-Serine <=> Pyruvate + Ammonia (R00220, EC 4.3.1.17, 4.3.1.19). Catalysed by L-serine dehydratase: sdaA (HKBT2_0076); threonine dehydratase: ilvA (HKBT2_1669).
- L-Serine + L-Homocysteine => L-Cystathionine. L-Serine + L-Homocysteine <=> L-Cystathionine + H2O (R01290, EC 4.2.1.22). Catalysed by cystathionine beta-synthase: cbs (HKBT2_1143).
- Glycine => Glyoxylate. Glycine + H2O + Oxygen <=> Glyoxylate + Ammonia + Hydrogen peroxide (R00366, EC 1.4.3.3). Catalysed by D-amino-acid oxidase: aao (HKBT2_2004).
- Aminoacetone => Methylglyoxal. Aminoacetone + H2O + Oxygen <=> Methylglyoxal + Ammonia + Hydrogen peroxide (R02529, EC 1.4.3.4). Catalysed by monoamine oxidase: aofH (HKBT2_3340).
- L-Threonine => 2-Oxobutanoate. L-Threonine <=> 2-Oxobutanoate + Ammonia (R00996, EC 4.3.1.19). Catalysed by threonine dehydratase: ilvA.
- L-Serine => L-Cysteine. L-Serine + Hydrogen sulfide <=> L-Cysteine + H2O (R00891, EC 4.2.1.22). Catalysed by cystathionine beta-synthase: cbs.
- L-Serine => Phosphatidylserine. CDP-diacylglycerol + L-Serine <=> CMP + Phosphatidylserine (R01800, EC 2.7.8.8). Catalysed by CDP-diacylglycerol---serine O-phosphatidyltransferase: pssA (HKBT2_0453).
- L-Serine => L-Tryptophan. L-Serine + Indoleglycerol phosphate <=> L-Tryptophan + D-Glyceraldehyde 3-phosphate + H2O (R02722, EC 4.2.1.20). Catalysed by tryptophan synthase alpha chain: trpA (HKBT2_1708); tryptophan synthase beta chain: trpB (HKBT2_1707).
- D-Glycerate => 2-Phospho-D-glycerate. D-Glycerate + ATP <=> 2-Phospho-D-glycerate + ADP (R08572, EC 2.7.1.165). Catalysed by glycerate 2-kinase: HKBT2_2327.
- 2-Phospho-D-glycerate <=> 3-Phospho-D-glycerate (R01518, EC 5.4.2.11). Catalysed by 2,3-bisphosphoglycerate-dependent phosphoglycerate mutase: gpm1 (HKBT2_0509).

Modules complete in this genome:
- Serine biosynthesis, glycerate-3P => serine (M00020)
- Threonine biosynthesis, aspartate => homoserine => threonine (M00018)
- Glycine cleavage system (M00621)
